One subsystem of Path2Models BMID000000140445, a genome-scale metabolic model of Puniceispirillum marinum (strain IMCC1322): 56 reactions and 100 genes.
The model assigns no subsystems; reactions are grouped by the KEGG pathway of their KEGG reaction, so a group may be only a fragment of its pathway. Arrows are two-way because the pipeline did not curate directions.

1. 2-(Nomega-L-arginino)succinate arginine-lyase (fumarate-forming), EC 4.3.2.1
   L-argininium(1+) + fumarate(2-) <=> (N(omega)-L-arginino)succinate(1-)  (intracellular)
   Genes: SAR116_1867 or MetaCyc_GI1I_1891_MONOMER

2. L-Citrulline:L-aspartate ligase (AMP-forming), EC 6.3.4.5
   H(+) + diphosphate(3-) + AMP + (N(omega)-L-arginino)succinate(1-) <=> L-citrulline zwitterion + ATP + L-aspartate(1-)  (intracellular)
   Genes: SAR116_1420 or MetaCyc_GI1I_1440_MONOMER

3. N-acetyl-L-citrulline amidohydrolase, EC 3.5.1.16, 3.5.1.-
   H2O + N-acetyl-L-citrullinate <=> L-citrulline zwitterion + acetate  (intracellular)
   Genes: SAR116_0252 or SAR116_2016 or MetaCyc_GI1I_258_MONOMER or MetaCyc_GI1I_2045_MONOMER

4. N2-Acetyl-L-ornithine amidohydrolase, EC 3.5.1.14, 3.5.1.16
   H2O + N(2)-acetyl-L-ornithine zwitterion <=> L-ornithinium(1+) + acetate  (intracellular)
   Genes: SAR116_0252 or SAR116_2016 or SAR116_1922 or MetaCyc_GI1I_258_MONOMER or MetaCyc_GI1I_2045_MONOMER

5. N2-Acetyl-L-ornithine:L-glutamate N-acetyltransferase, EC 2.3.1.35
   L-ornithinium(1+) + N-acetyl-L-glutamate(2-) <=> N(2)-acetyl-L-ornithine zwitterion + L-glutamate  (intracellular)
   Genes: SAR116_1922 or SAR116_0252 or SAR116_2016 or MetaCyc_GI1I_1946_MONOMER

6. N2-Acetyl-L-ornithine:2-oxoglutarate aminotransferase, EC 2.6.1.11
   2-oxoglutarate + N(2)-acetyl-L-ornithine zwitterion <=> 2-acetamido-5-oxopentanoate + L-glutamate  (intracellular)
   Genes: SAR116_1882 or MetaCyc_GI1I_1906_MONOMER

7. N-acetyl-L-glutamate-5-semialdehyde:NADP+ 5-oxidoreductase (phosphrylating), EC 1.2.1.38
   H(+) + N-acetyl-L-gamma-glutamyl phosphate(3-) + NADPH <=> 2-acetamido-5-oxopentanoate + NADP(+) + phosphate  (intracellular)
   Genes: SAR116_1127 or MetaCyc_GI1I_1142_MONOMER

8. L-Glutamate:NADP+ oxidoreductase (deaminating), EC 1.4.1.13, 1.4.1.2, 1.4.1.3, 1.4.1.4
   H2O + NADP(+) + L-glutamate <=> H(+) + NH4(+) + 2-oxoglutarate + NADPH  (intracellular)
   Genes: SAR116_0453 or SAR116_1240 or SAR116_1241 or SAR116_2214 or MetaCyc_GI1I_463_MONOMER or MetaCyc_GI1I_2412_MONOMER or MetaCyc_GI1I_1255_MONOMER or MetaCyc_GI1I_1256_MONOMER or MetaCyc_GI1I_1731_MONOMER or MetaCyc_GI1I_2264_MONOMER

9. L-glutamate:NAD+ oxidoreductase (deaminating), EC 1.4.1.2, 1.4.1.3, 1.4.1.4
   H2O + NAD(+) + L-glutamate <=> H(+) + NADH(2-) + NH4(+) + 2-oxoglutarate  (intracellular)
   Genes: SAR116_0453 or SAR116_1240 or SAR116_1241 or SAR116_2214

10. L-erythro-4-hydroxyglutamate:2-oxoglutarate aminotransferase, EC 2.6.1.1, 2.6.1.23
   2-oxoglutarate + 4-hydroxy-L-glutamate(1-) <=> L-glutamate + D-4-hydroxy-2-oxoglutarate  (intracellular)
   Genes: SAR116_2214 or SAR116_0792

11. D-Aspartate:2-oxoglutarate aminotransferase, EC 2.6.1.21
   4-hydroxy-L-glutamate(1-) + oxaloacetate <=> D-4-hydroxy-2-oxoglutarate + D-aspartate(1-)  (intracellular)
   Genes: SAR116_0792 or SAR116_2214

12. D-4-Hydroxy-2-oxoglutarate glyoxylate-lyase, EC 4.1.1.3, 4.1.2.14, 4.1.3.16
   pyruvate + glyoxylate <=> D-4-hydroxy-2-oxoglutarate  (intracellular)
   Genes: SAR116_1989

13. L-Glutamate:ammonia ligase (ADP-forming), EC 6.3.1.2
   H(+) + L-glutamine zwitterion + ADP + phosphate <=> NH4(+) + ATP + L-glutamate  (intracellular)
   Genes: SAR116_0106 or SAR116_0113 or SAR116_1707 or SAR116_2030 or SAR116_2038 or MetaCyc_GI1I_107_MONOMER or MetaCyc_GI1I_114_MONOMER or MetaCyc_GI1I_801_MONOMER or MetaCyc_GI1I_1730_MONOMER or MetaCyc_GI1I_2059_MONOMER or MetaCyc_GI1I_2067_MONOMER

14. (S)-1-pyrroline-5-carboxylate:NAD+ oxidoreductase, EC 1.5.1.-, 1.5.1.12
   2 H2O + (S)-1-pyrroline-5-carboxylate + NAD(+) <=> H(+) + NADH(2-) + L-glutamate  (intracellular)
   Genes: SAR116_0963

15. (S)-1-pyrroline-5-carboxylate:NADP+ oxidoreductase, EC 1.5.1.12
   2 H2O + (S)-1-pyrroline-5-carboxylate + NADP(+) <=> H(+) + NADPH + L-glutamate  (intracellular)
   Genes: SAR116_0963 or MetaCyc_GI1I_977_MONOMER

16. acetyl-CoA:L-glutamate N-acetyltransferase, EC 2.1.4.1, 2.3.1.1
   H(+) + CoA + N-acetyl-L-glutamate(2-) <=> acetyl-CoA(4-) + L-glutamate  (intracellular)
   Genes: SAR116_1922 or MetaCyc_GI1I_1946_MONOMER

17. acetyl-CoA:putrescine N-acetyltransferase, EC 2.3.1.57
   H(+) + N-acetylputrescinium + CoA <=> putrescine + acetyl-CoA(4-)  (intracellular)
   Genes: MetaCyc_GI1I_711_MONOMER

18. Agmatine amidinohydrolase, EC 3.5.3.11
   H2O + agmatinium(2+) <=> urea + putrescine  (intracellular)
   Genes: SAR116_0766 or SAR116_2014 or SAR116_2035 or MetaCyc_GI1I_780_MONOMER or MetaCyc_GI1I_1358_MONOMER or MetaCyc_GI1I_2043_MONOMER or MetaCyc_GI1I_2064_MONOMER

19. putrescine:pyruvate aminotransferase, EC 2.6.1.-
   putrescine + pyruvate <=> L-alanine zwitterion + 4-ammoniobutanal  (intracellular)
   Genes: SAR116_2037

20. 4-Aminobutyraldehyde:NAD+ oxidoreductase, EC 1.2.1.3
   H2O + 4-ammoniobutanal + NADP(+) <=> 2 H(+) + 4-aminobutanoate + NADPH  (intracellular)
   Genes: SAR116_0750 or SAR116_0754 or SAR116_1715 or SAR116_2117

21. 4-aminobutanal:NAD+ 1-oxidoreductase, EC 1.2.1.-, 1.2.1.19, 1.2.1.3
   H2O + 4-ammoniobutanal + NAD(+) <=> 2 H(+) + NADH(2-) + 4-aminobutanoate  (intracellular)
   Genes: SAR116_0750 or SAR116_0754 or SAR116_1715 or SAR116_2117

22. L-Proline:NAD+ 5-oxidoreductase, EC 1.5.1.2, 1.5.99.8
   H(+) + H(+) + NADH(2-) + (S)-1-pyrroline-5-carboxylate <=> L-proline + NAD(+)  (intracellular)
   Genes: SAR116_2200 or SAR116_0963

23. trans-4-Hydroxy-L-proline:NAD+ 5-oxidoreductase, EC 1.5.1.12, 1.5.1.2
   H(+) + H(+) + NADH(2-) + 1-pyrroline-3-hydroxy-5-carboxylate <=> NAD(+) + trans-4-hydroxy-L-proline zwitterion  (intracellular)
   Genes: SAR116_2200

24. trans-4-Hydroxy-L-proline:NADP+ 5-oxidoreductase, EC 1.5.1.12, 1.5.1.2
   H(+) + H(+) + NADPH + 1-pyrroline-3-hydroxy-5-carboxylate <=> NADP(+) + trans-4-hydroxy-L-proline zwitterion  (intracellular)
   Genes: SAR116_2200

25. trans-4-Hydroxy-L-proline:(acceptor) oxidoreductase, EC 1.5.-.-, 1.5.1.12, 1.5.99.8
   H(+) + FADH2 + 1-pyrroline-3-hydroxy-5-carboxylate <=> trans-4-hydroxy-L-proline zwitterion + FAD  (intracellular)
   Genes: SAR116_2200

26. L-Proline:NADP+ 5-oxidoreductase, EC 1.5.1.2
   2 H(+) + (S)-1-pyrroline-5-carboxylate + NADPH <=> L-proline + NADP(+)  (intracellular)
   Genes: SAR116_2200 or SAR116_0963 or MetaCyc_GI1I_2229_MONOMER

27. L-1-Pyrroline-3-hydroxy-5-carboxylate:NADP+ oxidoreductase, EC 1.5.1.12
   2 H2O + NADP(+) + 1-pyrroline-3-hydroxy-5-carboxylate <=> H(+) + 4-hydroxy-L-glutamate(1-) + NADPH  (intracellular)
   Genes: SAR116_0963

28. L-1-Pyrroline-3-hydroxy-5-carboxylate:NAD+ oxidoreductase, EC 1.5.1.-, 1.5.1.12
   2 H2O + NAD(+) + 1-pyrroline-3-hydroxy-5-carboxylate <=> H(+) + NADH(2-) + 4-hydroxy-L-glutamate(1-)  (intracellular)
   Genes: SAR116_0963 or MetaCyc_GI1I_977_MONOMER

29. L-erythro-4-Hydroxyglutamate:NAD+ oxidoreductase, EC 1.5.1.12, 1.5.99.8
   H2O + L-4-hydroxyglutamate semialdehyde + NAD(+) <=> 2 H(+) + NADH(2-) + 4-hydroxy-L-glutamate(1-)  (intracellular)
   Genes: SAR116_0963

30. L-Glutamate 5-semialdehyde:NAD+ oxidoreductase, EC 1.5.1.12
   H2O + L-glutamic 5-semialdehyde zwitterion + NAD(+) <=> 2 H(+) + NADH(2-) + L-glutamate  (intracellular)
   Genes: SAR116_0963

31. ATP:L-glutamate 5-phosphotransferase, EC 2.7.2.11
   ATP + L-glutamate <=> L-gamma-glutamyl phosphate(2-) + ADP  (intracellular)
   Genes: SAR116_1853 or MetaCyc_GI1I_1877_MONOMER or MetaCyc_GI1I_1878_MONOMER

32. L-glutamate-5-semialdehyde:NADP+ 5-oxidoreductase (phosphorylating), EC 1.2.1.41
   H(+) + L-gamma-glutamyl phosphate(2-) + NADPH <=> L-glutamic 5-semialdehyde zwitterion + NADP(+) + phosphate  (intracellular)
   Genes: SAR116_1852 or MetaCyc_GI1I_1876_MONOMER

33. R03314
   H(+) + H2O + (S)-1-pyrroline-5-carboxylate <=> L-glutamic 5-semialdehyde zwitterion  (intracellular)

34. R07418, EC 1.2.1.-
   2 H(+) + 4-(L-gamma-glutamylamino)butanoate + NADPH <=> gamma-glutamyl-gamma-aminobutyraldehyde + H2O + NADP(+)  (intracellular)
   Genes: SAR116_0055 or SAR116_2168

35. R07415, EC 1.4.3.-
   gamma-L-glutamylputrescinium(1+) + H2O + dioxygen <=> gamma-glutamyl-gamma-aminobutyraldehyde + NH4(+) + hydrogen peroxide  (intracellular)
   Genes: SAR116_2036

36. R07417, EC 1.2.1.-
   H(+) + H(+) + NADH(2-) + 4-(L-gamma-glutamylamino)butanoate <=> gamma-glutamyl-gamma-aminobutyraldehyde + H2O + NAD(+)  (intracellular)
   Genes: SAR116_0055 or SAR116_2168

37. N4-Acetylaminobutanal:NAD+ oxidoreductase, EC 1.2.1.3
   2 H(+) + NADH(2-) + 4-acetamidobutanoate <=> 4-acetamidobutanal + H2O + NAD(+)  (intracellular)
   Genes: SAR116_0750 or SAR116_0754 or SAR116_1715 or SAR116_2117 or MetaCyc_GI1I_55_MONOMER or MetaCyc_GI1I_115_MONOMER or MetaCyc_GI1I_2197_MONOMER or MetaCyc_GI1I_764_MONOMER or MetaCyc_GI1I_768_MONOMER or MetaCyc_GI1I_1738_MONOMER or MetaCyc_GI1I_2146_MONOMER

38. N-Acetylputrescine:oxygen oxidoreductase(deaminating)(flavin-containing), EC 1.4.3.4
   H(+) + NH4(+) + 4-acetamidobutanal + hydrogen peroxide <=> H(+) + N-acetylputrescinium + H2O + dioxygen  (intracellular)
   Genes: MetaCyc_GI1I_261_MONOMER

39. N-succinyl-L-glutamate 5-semialdehyde:NAD+ oxidoreductase, EC 1.2.1.71
   2 H(+) + NADH(2-) + N-(3-carboxylatopropanoyl)-L-glutamate(3-) <=> N-succinyl-L-glutamic 5-semialdehyde(2-) + H2O + NAD(+)  (intracellular)
   Genes: MetaCyc_GI1I_55_MONOMER or MetaCyc_GI1I_115_MONOMER or MetaCyc_GI1I_2197_MONOMER

40. N2-succinyl-L-ornithine:2-oxoglutarate 5-aminotransferase, EC 2.6.1.81
   N(2)-succinyl-L-ornithinate(1-) + 2-oxoglutarate <=> N-succinyl-L-glutamic 5-semialdehyde(2-) + L-glutamate  (intracellular)
   Genes: MetaCyc_GI1I_1906_MONOMER

41. L-Glutamine amidohydrolase, EC 1.4.1.13, 1.4.7.1, 3.5.1.2, 3.5.1.38, 4.3.3.6, 6.3.5.4, 6.3.5.5
   H2O + L-glutamine zwitterion <=> NH4(+) + L-glutamate  (intracellular)
   Genes: SAR116_0106 or SAR116_0113 or SAR116_1707 or SAR116_2030 or SAR116_2038 or MetaCyc_GI1I_491_MONOMER or MetaCyc_GI1I_1255_MONOMER or MetaCyc_GI1I_1256_MONOMER or MetaCyc_GI1I_1731_MONOMER or MetaCyc_GI1I_1844_MONOMER or MetaCyc_GI1I_1991_MONOMER or MetaCyc_GI1I_2258_MONOMER or MetaCyc_GI1I_2259_MONOMER or MetaCyc_GI1I_2264_MONOMER or MetaCyc_GI1I_2552_MONOMER

42. N-succinyl-L-glutamate amidohydrolase, EC 3.5.1.96
   succinate(2-) + L-glutamate <=> N-(3-carboxylatopropanoyl)-L-glutamate(3-) + H2O  (intracellular)
   Genes: MetaCyc_GI1I_346_MONOMER

43. ATP:carbamate phosphotransferase, EC 2.7.2.2
   2 H(+) + carbamoyl phosphate(2-) + ADP <=> CO(2) + NH4(+) + ATP  (intracellular)
   Genes: MetaCyc_GI1I_978_MONOMER or MetaCyc_GI1I_1415_MONOMER or MetaCyc_GI1I_2249_MONOMER

44. N2-succinyl-L-arginine iminohydrolase (decarboxylating), EC 2.6.1.69, 3.5.3.23
   2 H(+) + N(2)-(3-carboxylatopropionyl)-L-arginine(1-) + 2 H2O <=> N(2)-succinyl-L-ornithinate(1-) + CO(2) + 2 NH4(+)  (intracellular)

45. urea-1-carboxylate amidohydrolase, EC 3.5.1.54
   3 H(+) + urea-1-carboxylate + H2O <=> 2 CO(2) + 2 NH4(+)  (intracellular)

46. S-adenosyl-L-methionine carboxy-lyase [(5-deoxy-5-adenosyl)(3-aminopropyl)methylsulfonium-forming], EC 4.1.1.50
   H(+) + S-adenosyl-L-methionine <=> CO(2) + S-adenosylmethioninaminium  (intracellular)

47. S-adenosylmethioninamine:putrescine 3-aminopropyltransferase, EC 2.5.1.16
   H(+) + spermidine(3+) + 5'-S-methyl-5'-thioadenosine <=> putrescine + S-adenosylmethioninaminium  (intracellular)
   Genes: MetaCyc_GI1I_585_MONOMER

48. L-arginine carboxy-lyase (agmatine-forming), EC 4.1.1.19
   H(+) + L-argininium(1+) <=> CO(2) + agmatinium(2+)  (intracellular)

49. 4-Guanidinobutanamide amidohydrolase, EC 3.5.1.4
   H2O + 4-guanidiniumylbutanamide(1+) <=> 4-guanidinobutanoic acid zwitterion + NH4(+)  (intracellular)
   Genes: MetaCyc_GI1I_611_MONOMER or MetaCyc_GI1I_2092_MONOMER or MetaCyc_GI1I_1735_MONOMER

50. L-proline:(acceptor) oxidoreductase, EC 1.5.99.8
   H(+) + AH2 + (S)-1-pyrroline-5-carboxylate <=> L-proline + an oxidized electron acceptor  (intracellular)
   Genes: SAR116_0963 or SAR116_2200

51. R00135, EC 3.4.11.5
   H2O + a peptide <=> L-proline + a peptide  (intracellular)
   Genes: SAR116_1069

52. proline racemase, EC 5.1.1.4
   D-proline zwitterion <=> L-proline  (intracellular)
   Genes: MetaCyc_GI1I_319_MONOMER

53. Creatine amidinohydrolase, EC 3.5.3.3
   H2O + creatine zwitterion <=> urea + sarcosine  (intracellular)
   Genes: SAR116_0762 or MetaCyc_GI1I_776_MONOMER

54. Carbamoyl-phosphate:L-ornithine carbamoyltransferase, EC 2.1.3.3
   H(+) + L-citrulline zwitterion + phosphate <=> L-ornithinium(1+) + carbamoyl phosphate(2-)  (intracellular)
   Genes: MetaCyc_GI1I_42_MONOMER or MetaCyc_GI1I_772_MONOMER or MetaCyc_GI1I_923_MONOMER or MetaCyc_GI1I_1220_MONOMER or MetaCyc_GI1I_1745_MONOMER or MetaCyc_GI1I_1815_MONOMER or MetaCyc_GI1I_1816_MONOMER or MetaCyc_GI1I_1907_MONOMER or MetaCyc_GI1I_2062_MONOMER or MetaCyc_GI1I_2063_MONOMER

55. ATP:N-acetyl-L-glutamate 5-phosphotransferase, EC 2.7.2.8
   ATP + N-acetyl-L-glutamate(2-) <=> N-acetyl-L-gamma-glutamyl phosphate(3-) + ADP  (intracellular)
   Genes: SAR116_1500 or MetaCyc_GI1I_1521_MONOMER

56. Creatinine amidohydrolase, EC 3.5.2.10
   creatinine + H2O <=> creatine zwitterion  (intracellular)

Subsystem: Arginine and proline metabolism